Gut microbiome atlas model msp_0200: Peptidoglycan biosynthesis
Organism: Anaerostipes caccae (metagenomic species pangenome msp_0200)
10 reactions.
The model file names no subsystems; reactions are grouped by the subsystem or pathway that their identifiers have in BiGG, VMH, KEGG or MetaCyc, so a group may be only a fragment of its pathway.

1. UDP-N-acetylmuramoyl-L-alanyl-D-glutamyl-L-lysine:alanyl-D-alanine, EC 6.3.2.10
   ATP + Ala-Ala + UDP-N-acetylmuramoyl-L-alanyl-D-glutamyl-L-lysine -> ADP + Phosphate + H+ + UDP-N-acetylmuramoyl-L-alanyl-D-glutamyl-L-lysyl-D-alanyl-D-alanine  (cytosol)

2. UDP-N-acetylmuramoyl-L-alanyl-D-glutamyl-L-lysine:alanyl-D-alanine, EC 6.3.2.10
   ATP + Ala-Ala + UDP-N-acetylmuramoyl-L-alanyl-gamma-D-glutamyl-L-lysine -> ADP + Phosphate + H+ + UDPMurAc(oyl-L-Ala-D-gamma-Glu-L-Lys-D-Ala-D-Ala)  (cytosol)

3. UDPMurAc(oyl-L-Ala-D-gamma-Glu-L-Lys-D-Ala-D-Ala):undecaprenyl-, EC 2.7.8.13
   Undecaprenylphosphate + UDPMurAc(oyl-L-Ala-D-gamma-Glu-L-Lys-D-Ala-D-Ala) <-> UMP + MurAc(oyl-L-Ala-D-gamma-Glu-L-Lys-D-Ala-D-Ala)-diphospho- undecaprenol  (cytosol)

4. UDPMurAc(oyl-L-Ala-D-gamma-Glu-L-Lys-D-Ala-D-Ala):undecaprenyl-, EC 2.7.8.13
   Undecaprenylphosphate + UDP-N-acetylmuramoyl-L-alanyl-D-glutamyl-6-carboxy-L-lysyl-D-alanyl- D-alanine <-> UMP + Undecaprenyl-diphospho-N-acetylmuramoyl-L-alanyl-D-glutamyl-meso-2-6-diaminopimeloyl-D-alanyl-D-alanine  (cytosol)

5. UDP-N-acetylglucosamine-N-acetylmuramyl-(pentapeptide)pyrophosphoryl-undecaprenol N-acetylglucosamine transferase, EC 2.4.1.227
   UDP-N-acetylglucosamine + Undecaprenyl-diphospho-N-acetylmuramoyl-L-alanyl-D-glutamyl-meso-2-6-diaminopimeloyl-D-alanyl-D-alanine <-> UDP + Undecaprenyl-diphospho-N-acetylmuramoyl--N-acetylglucosamine-L-ala-D-glu-meso-2-6-diaminopimeloyl-D-ala-D-ala  (cytosol)

6. UDP-N-acetylglucosamine-N-acetylmuramyl-(pentapeptide)pyrophosphoryl-undecaprenol N-acetylglucosamine transferase, EC 2.4.1.227
   UDP-N-acetylglucosamine + MurAc(oyl-L-Ala-D-gamma-Glu-L-Lys-D-Ala-D-Ala)-diphospho- undecaprenol <-> UDP + Undecaprenyl-diphospho-N-acetylmuramoyl-(N-acetylglucosamine)-L-alanyl-gamma-D-glutamyl-L-lysyl-D-alanyl-D-alanine  (cytosol)

7. Undecaprenyl-diphospho-N-acetylmuramoyl-(N-acetylglucosamine)-, EC 6.3.1.2
   ATP + NH3 + Undecaprenyl-diphospho-N-acetylmuramoyl-(N-acetylglucosamine)-L-alanyl-gamma-D-glutamyl-L-lysyl-D-alanyl-D-alanine -> ADP + Phosphate + H+ + Undecaprenyl-diphospho-N-acetylmuramoyl-(N-acetylglucosamine)-L-alanyl-D-isoglutaminyl-L-lysyl-D-alanyl-D-alanine  (cytosol)

8. L-alanyl-tRNA:undecaprenyl-diphospho-N-acetylmuramoyl-(N-acetylglucosamine)-L-alanyl-gamma-D-glutamyl-L-lysyl-D-alanyl-D-alanine N6-alanyltransferase, EC 2.3.2.10
   Undecaprenyl-diphospho-N-acetylmuramoyl-(N-acetylglucosamine)-L-alanyl-gamma-D-glutamyl-L-lysyl-D-alanyl-D-alanine + L-Alanyl-tRNA <-> tRNA(Ala) + Undecaprenyl-diphospho-N-acetylmuramoyl-(N-acetylglucosamine)-L-alanyl-gamma-D-glutamyl-L-lysyl-(L-alanyl)-D-alanyl-D-alanine  (cytosol)

9. ATP:undecaprenol phosphotransferase, EC 2.7.1.66
   ATP + Undecaprenol -> ADP + Undecaprenylphosphate  (cytosol)

10. Undecaprenyl-diphosphate phosphohydrolase, EC 3.6.1.27
   H2O + Bactoprenyl diphosphate -> Phosphate + H+ + Undecaprenylphosphate  (cytosol)